Microbial metabolism in diverse environments - Helicobacter winghamensis
KEGG pathway hwi01120
Organism: Helicobacter winghamensis (Prokaryotes > Bacteria > Campylobacterota > Helicobacter)
The steps and any description are KEGG's general ones. This genome's genes are matched to them by orthology.
Class: Pathway map

## Pentose phosphate pathway, non-oxidative phase, fructose-6P => ribose-5P (module M00007, complete in this genome)
Step 1: D-Fructose 6-phosphate + D-Glyceraldehyde 3-phosphate <=> D-Erythrose 4-phosphate + D-Xylulose 5-phosphate (R01067, EC 2.2.1.1). Catalysed by transketolase: tkt (A0Z60_05305).
Step 2: D-Erythrose 4-phosphate + D-Fructose 6-phosphate <=> Sedoheptulose 7-phosphate + D-Glyceraldehyde 3-phosphate. Sedoheptulose 7-phosphate + D-Glyceraldehyde 3-phosphate <=> D-Erythrose 4-phosphate + D-Fructose 6-phosphate (R08575, EC 2.2.1.2). Catalysed by transaldolase: A0Z60_04390.
Step 3: Sedoheptulose 7-phosphate + D-Glyceraldehyde 3-phosphate <=> D-Ribose 5-phosphate + D-Xylulose 5-phosphate (R01641, EC 2.2.1.1). Catalysed by transketolase: tkt.
Step 4: D-Xylulose 5-phosphate <=> D-Ribulose 5-phosphate. D-Ribulose 5-phosphate <=> D-Xylulose 5-phosphate (R01529, EC 5.1.3.1). Catalysed by ribulose-phosphate 3-epimerase: rpe (A0Z60_05675).
Step 5: D-Ribulose 5-phosphate <=> D-Ribose 5-phosphate. D-Ribose 5-phosphate <=> D-Ribulose 5-phosphate (R01056, EC 5.3.1.6). Catalysed by ribose 5-phosphate isomerase B: rpiB (A0Z60_04000).

## Phosphate acetyltransferase-acetate kinase pathway, acetyl-CoA => acetate (module M00579, complete in this genome)
Step 1: Acetyl-CoA <=> Acetyl phosphate. Acetyl-CoA + Orthophosphate <=> CoA + Acetyl phosphate (R00230, EC 2.3.1.8). Catalysed by phosphate acetyltransferase: pta (A0Z60_05800).
Step 2: Acetyl phosphate <=> Acetate. ATP + Acetate <=> ADP + Acetyl phosphate (R00315, EC 2.7.2.1). Catalysed by acetate kinase: A0Z60_05805.

## CAM (Crassulacean acid metabolism), dark (module M00168, complete in this genome)
Step 1: Phosphoenolpyruvate + CO2 <=> Oxaloacetate. Orthophosphate + Oxaloacetate <=> H2O + Phosphoenolpyruvate + CO2 (R00345, EC 4.1.1.31). Catalysed by phosphoenolpyruvate carboxylase: A0Z60_06860.
Step 2: Oxaloacetate <=> (S)-Malate. (S)-Malate + NAD+ <=> Oxaloacetate + NADH + H+ (R00342, EC 1.1.1.37). Catalysed by malate dehydrogenase: A0Z60_03545.

## Reductive citrate cycle (Arnon-Buchanan cycle) (module M00173, partly present)
Step 1: Acetyl-CoA <=> Pyruvate. 2 Reduced ferredoxin + Acetyl-CoA + CO2 + 2 H+ <=> 2 Oxidized ferredoxin + Pyruvate + CoA (R01196, EC 1.2.7.1, 1.2.7.11). Catalysed by pyruvate ferredoxin oxidoreductase alpha subunit: A0Z60_07205; pyruvate ferredoxin oxidoreductase beta subunit: A0Z60_07200; pyruvate ferredoxin oxidoreductase delta subunit: A0Z60_07210; pyruvate ferredoxin oxidoreductase gamma subunit: A0Z60_07215; 2-oxoglutarate/2-oxoacid ferredoxin oxidoreductase subunit alpha: A0Z60_03535; 2-oxoglutarate/2-oxoacid ferredoxin oxidoreductase subunit beta: A0Z60_03530.
Step 2: Pyruvate <=> Phosphoenolpyruvate. ATP + Pyruvate + H2O <=> AMP + Phosphoenolpyruvate + Orthophosphate (R00199, EC 2.7.9.2). Catalysed by pyruvate, water dikinase: ppsA (A0Z60_04370).
Step 3: Phosphoenolpyruvate <=> Oxaloacetate. Reaction R00345 (A0Z60_06860), as in step 1 of module M00168.
* Alternative to steps 2-3: Pyruvate <=> Oxaloacetate. ATP + Pyruvate + HCO3- <=> ADP + Orthophosphate + Oxaloacetate (R00344, EC 6.4.1.1). Catalysed by pyruvate carboxylase subunit A: A0Z60_02240; pyruvate carboxylase subunit B: oadA (A0Z60_02225).
Step 4: Oxaloacetate <=> (S)-Malate. Reaction R00342 (A0Z60_03545), as in step 2 of module M00168.
Step 5: (S)-Malate <=> Fumarate. (S)-Malate <=> Fumarate + H2O (R01082, EC 4.2.1.2). Catalysed by fumarate hydratase, class II: fumC (A0Z60_04175).
Step 6: Fumarate <=> Succinate. Quinone + Succinate <=> Hydroquinone + Fumarate (R02164, EC 1.3.5.1). Catalysed by succinate dehydrogenase flavoprotein subunit: A0Z60_06890; succinate dehydrogenase iron-sulfur subunit: A0Z60_06885.
Step 7: Succinate <=> Succinyl-CoA. Reaction R00405. No gene is listed for this step.
Step 8: Succinyl-CoA <=> 2-Oxoglutarate. 2 Reduced ferredoxin + Succinyl-CoA + CO2 + 2 H+ <=> 2 Oxidized ferredoxin + 2-Oxoglutarate + CoA (R01197, EC 1.2.7.11, 1.2.7.3). Catalysed by 2-oxoglutarate/2-oxoacid ferredoxin oxidoreductase subunit alpha: A0Z60_03535; 2-oxoglutarate/2-oxoacid ferredoxin oxidoreductase subunit beta: A0Z60_03530; 2-oxoglutarate ferredoxin oxidoreductase subunit delta: A0Z60_03540; 2-oxoglutarate ferredoxin oxidoreductase subunit gamma: A0Z60_03525.
Step 9: 2-Oxoglutarate <=> Isocitrate. Isocitrate + NADP+ <=> 2-Oxoglutarate + CO2 + NADPH + H+ (R00267, EC 1.1.1.42). Catalysed by isocitrate dehydrogenase: A0Z60_06515.
Step 10: Isocitrate <=> cis-Aconitate. Isocitrate <=> cis-Aconitate + H2O (R01900, EC 4.2.1.3). Catalysed by aconitate hydratase 2 / 2-methylisocitrate dehydratase: acnB (A0Z60_02720).
Step 11: cis-Aconitate <=> Citrate. Citrate <=> cis-Aconitate + H2O (R01325, EC 4.2.1.3). Catalysed by aconitate hydratase 2 / 2-methylisocitrate dehydratase: acnB.
Step 12: Citrate <=> (3S)-Citryl-CoA. Reaction R01322. No gene is listed for this step.
Step 13: (3S)-Citryl-CoA <=> Oxaloacetate + Acetyl-CoA. Reaction R00354. No gene is listed for this step.

## Reductive pentose phosphate cycle (Calvin cycle) (module M00165, partly present)
Step 1: CO2 + D-Ribulose 1,5-bisphosphate <=> 3-Phospho-D-glycerate. Reaction R00024. No gene is listed for this step.
Step 2: 3-Phospho-D-glycerate <=> 3-Phospho-D-glyceroyl phosphate. ATP + 3-Phospho-D-glycerate <=> ADP + 3-Phospho-D-glyceroyl phosphate (R01512, EC 2.7.2.3). Catalysed by phosphoglycerate kinase: A0Z60_07715.
Step 3: 3-Phospho-D-glyceroyl phosphate <=> D-Glyceraldehyde 3-phosphate. D-Glyceraldehyde 3-phosphate + Orthophosphate + NAD+ <=> 3-Phospho-D-glyceroyl phosphate + NADH + H+ (R01061, EC 1.2.1.12). Catalysed by glyceraldehyde 3-phosphate dehydrogenase (phosphorylating): gap (A0Z60_05790), gap (A0Z60_07125).
Step 4: D-Glyceraldehyde 3-phosphate <=> Glycerone phosphate (R01015, EC 5.3.1.1). Catalysed by triosephosphate isomerase (TIM): A0Z60_08460.
Step 5: D-Glyceraldehyde 3-phosphate + Glycerone phosphate <=> D-Fructose 1,6-bisphosphate. D-Fructose 1,6-bisphosphate <=> Glycerone phosphate + D-Glyceraldehyde 3-phosphate (R01068, EC 4.1.2.13). Catalysed by fructose-bisphosphate aldolase, class II: A0Z60_04050.
Step 6: D-Fructose 1,6-bisphosphate <=> D-Fructose 6-phosphate. D-Fructose 1,6-bisphosphate + H2O <=> D-Fructose 6-phosphate + Orthophosphate (R00762, EC 3.1.3.11). Catalysed by fructose-1,6-bisphosphatase I: A0Z60_05680.
Step 7: D-Fructose 6-phosphate + D-Glyceraldehyde 3-phosphate <=> D-Erythrose 4-phosphate + D-Xylulose 5-phosphate. Reaction R01067 (tkt), as in step 1 of module M00007.
Step 8: D-Erythrose 4-phosphate + Glycerone phosphate <=> Sedoheptulose 1,7-bisphosphate. Sedoheptulose 1,7-bisphosphate <=> Glycerone phosphate + D-Erythrose 4-phosphate (R01829, EC 4.1.2.13). Catalysed by fructose-bisphosphate aldolase, class II: A0Z60_04050.
Step 9: From the product of step 7: D-Erythrose 4-phosphate + D-Fructose 6-phosphate <=> Sedoheptulose 7-phosphate + D-Glyceraldehyde 3-phosphate. Reaction R08575 (A0Z60_04390), as in step 2 of module M00007.
Step 10: From the product of step 8: Sedoheptulose 1,7-bisphosphate <=> Sedoheptulose 7-phosphate. Reaction R01845. No gene is listed for this step.
Step 11: Sedoheptulose 7-phosphate + D-Glyceraldehyde 3-phosphate <=> D-Ribose 5-phosphate + D-Xylulose 5-phosphate. Reaction R01641 (tkt), as in step 3 of module M00007.
Step 12: D-Ribose 5-phosphate <=> D-Ribulose 5-phosphate. Reaction R01056 (rpiB), as in step 5 of module M00007.
Step 13: From the product of step 11: D-Xylulose 5-phosphate <=> D-Ribulose 5-phosphate. Reaction R01529 (rpe), as in step 4 of module M00007.
Step 14: D-Ribulose 5-phosphate <=> D-Ribulose 1,5-bisphosphate. Reaction R01523. No gene is listed for this step.

## Pentose phosphate pathway (Pentose phosphate cycle) (module M00004, partly present)
Step 1: beta-D-Glucose 6-phosphate <=> D-Glucono-1,5-lactone 6-phosphate. Reaction R02736 or R10907. No gene is listed for this step.
Step 2: D-Glucono-1,5-lactone 6-phosphate <=> 6-Phospho-D-gluconate. Reaction R02035. No gene is listed for this step.
Step 3: 6-Phospho-D-gluconate <=> D-Ribulose 5-phosphate. Reaction R01528 or R10221. No gene is listed for this step.
Step 4: D-Ribulose 5-phosphate <=> D-Xylulose 5-phosphate. Reaction R01529 (rpe), as in step 4 of module M00007.
Step 5: From the product of step 3: D-Ribulose 5-phosphate <=> D-Ribose 5-phosphate. Reaction R01056 (rpiB), as in step 5 of module M00007.
Step 6: D-Ribose 5-phosphate + D-Xylulose 5-phosphate <=> Sedoheptulose 7-phosphate + D-Glyceraldehyde 3-phosphate. Reaction R01641 (tkt), as in step 3 of module M00007.
Step 7: Sedoheptulose 7-phosphate + D-Glyceraldehyde 3-phosphate <=> D-Erythrose 4-phosphate + D-Fructose 6-phosphate. Reaction R08575 (A0Z60_04390), as in step 2 of module M00007.
Step 8: D-Erythrose 4-phosphate + D-Xylulose 5-phosphate <=> D-Fructose 6-phosphate + D-Glyceraldehyde 3-phosphate. Reaction R01067 (tkt), as in step 1 of module M00007.
Step 9: D-Fructose 6-phosphate <=> alpha-D-Glucose 6-phosphate. alpha-D-Glucose 6-phosphate <=> D-Fructose 6-phosphate (R13199, EC 5.3.1.9). Catalysed by glucose-6-phosphate isomerase: A0Z60_05795.
Step 10: alpha-D-Glucose 6-phosphate <=> beta-D-Glucose 6-phosphate (R02739, EC 5.3.1.9). Catalysed by glucose-6-phosphate isomerase: A0Z60_05795.

## Further reactions
* Acetyl-CoA <=> Malonyl-CoA. ATP + Acetyl-CoA + HCO3- <=> ADP + Orthophosphate + Malonyl-CoA (R00742, EC 6.4.1.2). Catalysed by acetyl-CoA carboxylase, biotin carboxylase subunit: A0Z60_08440; acetyl-CoA carboxylase carboxyl transferase subunit alpha: accA (A0Z60_05945); acetyl-CoA carboxylase carboxyl transferase subunit beta: accD (A0Z60_05180); acetyl-CoA carboxylase biotin carboxyl carrier protein: accB (A0Z60_08445).
* Oxaloacetate + Acetyl-CoA <=> Citrate. Citrate + CoA <=> Acetyl-CoA + H2O + Oxaloacetate (R00351, EC 2.3.3.1). Catalysed by citrate synthase: A0Z60_03885.
* Isocitrate <=> Oxalosuccinate. Isocitrate + NADP+ <=> Oxalosuccinate + NADPH + H+ (R01899, EC 1.1.1.42). Catalysed by isocitrate dehydrogenase: A0Z60_06515.
* Oxalosuccinate <=> 2-Oxoglutarate. Oxalosuccinate <=> 2-Oxoglutarate + CO2 (R00268, EC 1.1.1.42). Catalysed by isocitrate dehydrogenase: A0Z60_06515.
* 2-Oxoglutarate <=> L-Glutamate. L-Glutamate + NADP+ + H2O <=> 2-Oxoglutarate + Ammonia + NADPH + H+ (R00248, EC 1.4.1.4). Catalysed by glutamate dehydrogenase (NADP+): gdhA (A0Z60_02185).
* 5-Oxopentanoate <=> Glutarate. 5-Oxopentanoate + NAD+ + H2O <=> Glutarate + NADH + H+ (R02401, EC 1.2.1.20). Catalysed by succinate-semialdehyde dehydrogenase / glutarate-semialdehyde dehydrogenase: A0Z60_03900.
* Glycine <=> L-Serine. 5,10-Methylenetetrahydrofolate + Glycine + H2O <=> Tetrahydrofolate + L-Serine (R00945, EC 2.1.2.1). Catalysed by glycine hydroxymethyltransferase: A0Z60_04615.
* 2-Phospho-D-glycerate <=> Phosphoenolpyruvate. 2-Phospho-D-glycerate <=> Phosphoenolpyruvate + H2O (R00658, EC 4.2.1.11). Catalysed by enolase 1/2/3: eno (A0Z60_07830).
* 10-Formyltetrahydrofolate <=> 5,10-Methenyltetrahydrofolate. 5,10-Methenyltetrahydrofolate + H2O <=> 10-Formyltetrahydrofolate + H+ (R01655, EC 3.5.4.9). Catalysed by methylenetetrahydrofolate dehydrogenase (NADP+) / methenyltetrahydrofolate cyclohydrolase: folD (A0Z60_03985).
* 5,10-Methenyltetrahydrofolate <=> 5,10-Methylenetetrahydrofolate. 5,10-Methylenetetrahydrofolate + NADP+ <=> 5,10-Methenyltetrahydrofolate + NADPH (R01220, EC 1.5.1.5). Catalysed by methylenetetrahydrofolate dehydrogenase (NADP+) / methenyltetrahydrofolate cyclohydrolase: folD.
* (2R)-3-Sulfolactate <=> 3-Sulfopyruvate. (2R)-3-Sulfolactate + NAD+ <=> 3-Sulfopyruvate + NADH + H+ (R07136, EC 1.1.1.37). Catalysed by malate dehydrogenase: A0Z60_03545.
* L-Aspartate <=> 4-Phospho-L-aspartate. ATP + L-Aspartate <=> ADP + 4-Phospho-L-aspartate (R00480, EC 2.7.2.4). Catalysed by aspartate kinase: A0Z60_06940.
* 4-Phospho-L-aspartate <=> L-Aspartate 4-semialdehyde. L-Aspartate 4-semialdehyde + Orthophosphate + NADP+ <=> 4-Phospho-L-aspartate + NADPH + H+ (R02291, EC 1.2.1.11). Catalysed by aspartate-semialdehyde dehydrogenase: A0Z60_02675.
* (S)-Malate <=> Pyruvate + CO2. (S)-Malate + NADP+ <=> Pyruvate + CO2 + NADPH + H+ (R00216, EC 1.1.1.40). Catalysed by malate dehydrogenase (oxaloacetate-decarboxylating)(NADP+): A0Z60_08325.
* Sulfate <=> Adenylyl sulfate. ATP + Sulfate <=> Diphosphate + Adenylyl sulfate (R00529, EC 2.7.7.4). Catalysed by sulfate adenylyltransferase: A0Z60_02920.
* (Z)-But-2-ene-1,2,3-tricarboxylate <=> (2S,3R)-3-Hydroxybutane-1,2,3-tricarboxylate. (2S,3R)-3-Hydroxybutane-1,2,3-tricarboxylate <=> (Z)-But-2-ene-1,2,3-tricarboxylate + H2O (R04425, EC 4.2.1.99). Catalysed by aconitate hydratase 2 / 2-methylisocitrate dehydratase: acnB.
* (S)-Malate <=> Oxaloacetate. (S)-Malate + Quinone <=> Oxaloacetate + Hydroquinone (R00361, EC 1.1.5.4). Catalysed by malate dehydrogenase (quinone): A0Z60_04330.
* Glycolate <=> Glyoxylate. Glycolate + Oxygen <=> Glyoxylate + Hydrogen peroxide (R00475, EC 1.1.3.15). Catalysed by glycolate dehydrogenase FAD-linked subunit: glcD (A0Z60_06070); glycolate dehydrogenase iron-sulfur subunit: A0Z60_02940.
* Glycolate <=> Glyoxylate. Glycolate + Acceptor <=> Glyoxylate + Reduced acceptor (R00476, EC 1.1.99.14). Catalysed by glycolate dehydrogenase FAD-linked subunit: glcD; glycolate dehydrogenase iron-sulfur subunit: A0Z60_02940.
* 3-Phosphonopyruvate <=> Phosphonoacetaldehyde. 3-Phosphonopyruvate <=> Phosphonoacetaldehyde + CO2 (R04053, EC 4.1.1.82). Catalysed by phosphonopyruvate decarboxylase: aepY (A0Z60_07475).
* Succinate semialdehyde <=> Succinate. Succinate semialdehyde + NAD+ + H2O <=> Succinate + NADH + H+ (R00713, EC 1.2.1.16). Catalysed by succinate-semialdehyde dehydrogenase / glutarate-semialdehyde dehydrogenase: A0Z60_03900.
* Succinate semialdehyde <=> Succinate. Succinate semialdehyde + NADP+ + H2O <=> Succinate + NADPH + H+ (R00714, EC 1.2.1.16, 1.2.1.79). Catalysed by succinate-semialdehyde dehydrogenase / glutarate-semialdehyde dehydrogenase: A0Z60_03900.
* L-Glutamate <=> L-Glutamyl-tRNA(Glu). tRNA(Glu) + L-Glutamate + ATP <=> L-Glutamyl-tRNA(Glu) + Diphosphate + AMP (R05578, EC 6.1.1.17). Catalysed by glutamyl-tRNA synthetase: A0Z60_01205.
* L-Glutamyl-tRNA(Glu) <=> (S)-4-Amino-5-oxopentanoate. L-Glutamyl-tRNA(Glu) + NADPH + H+ <=> (S)-4-Amino-5-oxopentanoate + tRNA(Glu) + NADP+ (R04109, EC 1.2.1.70). Catalysed by glutamyl-tRNA reductase: A0Z60_05550.
* (S)-4-Amino-5-oxopentanoate <=> 5-Aminolevulinate. 5-Aminolevulinate <=> (S)-4-Amino-5-oxopentanoate (R02272, EC 5.4.3.8). Catalysed by glutamate-1-semialdehyde 2,1-aminomutase: hemL (A0Z60_03510).
* 5-Aminolevulinate <=> Porphobilinogen. 2 5-Aminolevulinate <=> Porphobilinogen + 2 H2O (R00036, EC 4.2.1.24). Catalysed by porphobilinogen synthase: hemB (A0Z60_01280).
* Porphobilinogen <=> Hydroxymethylbilane. 4 Porphobilinogen + H2O <=> Hydroxymethylbilane + 4 Ammonia (R00084, EC 2.5.1.61). Catalysed by hydroxymethylbilane synthase: hemC (A0Z60_05535).
* Hydroxymethylbilane <=> Uroporphyrinogen III. Hydroxymethylbilane <=> Uroporphyrinogen III + H2O (R03165, EC 4.2.1.75). Catalysed by uroporphyrinogen-III synthase: A0Z60_05070.
* 3-Phospho-D-glycerate <=> 3-Phosphonooxypyruvate. 3-Phospho-D-glycerate + NAD+ <=> 3-Phosphonooxypyruvate + NADH + H+ (R01513, EC 1.1.1.95). Catalysed by D-3-phosphoglycerate dehydrogenase / 2-oxoglutarate reductase: A0Z60_04910.
* D-Ribose 5-phosphate <=> 5-Phospho-alpha-D-ribose 1-diphosphate. ATP + D-Ribose 5-phosphate <=> AMP + 5-Phospho-alpha-D-ribose 1-diphosphate (R01049, EC 2.7.6.1). Catalysed by ribose-phosphate pyrophosphokinase: A0Z60_04815.
* L-Serine <=> O-Acetyl-L-serine. L-Serine + Acetyl-CoA <=> O-Acetyl-L-serine + CoA (R00586, EC 2.3.1.30). Catalysed by serine O-acetyltransferase: cysE (A0Z60_05315).
* Hydrogen sulfide + O-Acetyl-L-serine <=> Acetate + L-Cysteine. O-Acetyl-L-serine + Hydrogen sulfide <=> L-Cysteine + Acetate (R00897, EC 2.5.1.47). Catalysed by cysteine synthase: cysK (A0Z60_02715).
* L-Serine <=> 5,10-Methylenetetrahydromethanopterin. L-Serine + 5,6,7,8-Tetrahydromethanopterin <=> 5,10-Methylenetetrahydromethanopterin + Glycine + H2O (R09099, EC 2.1.2.1). Catalysed by glycine hydroxymethyltransferase: A0Z60_04615.
* 2-Phospho-D-glycerate <=> 3-Phospho-D-glycerate (R01518, EC 5.4.2.12). Catalysed by 2,3-bisphosphoglycerate-independent phosphoglycerate mutase: A0Z60_01620.
* alpha-D-Glucose 6-phosphate <=> beta-D-Fructose 6-phosphate (R02740, EC 5.3.1.9). Catalysed by glucose-6-phosphate isomerase: A0Z60_05795.
* 4-Hydroxybenzoate <=> Phenol. 4-Hydroxybenzoate <=> Phenol + CO2 (R01238, EC 4.1.1.61). Catalysed by flavin prenyltransferase: A0Z60_06435.
* Formate <=> CO2. Formate + NAD+ <=> H+ + CO2 + NADH (R00519, EC 1.17.1.9). Catalysed by formate dehydrogenase major subunit: A0Z60_03960.
* L-Aspartate 4-semialdehyde <=> (2S,4S)-4-Hydroxy-2,3,4,5-tetrahydrodipicolinate. L-Aspartate 4-semialdehyde + Pyruvate <=> (2S,4S)-4-Hydroxy-2,3,4,5-tetrahydrodipicolinate + H2O (R10147, EC 4.3.3.7). Catalysed by 4-hydroxy-tetrahydrodipicolinate synthase: A0Z60_06760.
* Ammonia <=> L-Glutamine. ATP + L-Glutamate + Ammonia <=> ADP + Orthophosphate + L-Glutamine (R00253, EC 6.3.1.2). Catalysed by glutamine synthetase: glnA (A0Z60_04160).
* 3'-Phosphoadenylyl sulfate <=> Adenylyl sulfate. 3'-Phosphoadenylyl sulfate + H2O <=> Adenylyl sulfate + Orthophosphate (R00508, EC 3.1.3.7). Catalysed by 3'(2'), 5'-bisphosphate nucleotidase: A0Z60_07450.
* Hydrogen sulfide <=> Polysulfide. n Hydrogen sulfide + n Quinone <=> Polysulfide + n Hydroquinone (R10152, EC 1.8.5.4). Catalysed by sulfide:quinone oxidoreductase: A0Z60_01515.
* Thiosulfate <=> Hydrogen sulfide. Thiosulfate + Menaquinol <=> Sulfite + Hydrogen sulfide + Menaquinone (R10149, EC 1.8.5.5). Catalysed by thiosulfate reductase / polysulfide reductase chain A: phsA (A0Z60_06255).
* D-Glucose 1-phosphate <=> UDP-glucose. UTP + D-Glucose 1-phosphate <=> Diphosphate + UDP-glucose (R00289, EC 2.7.7.9). Catalysed by UTP--glucose-1-phosphate uridylyltransferase: galU (A0Z60_05480).
* UDP-glucose <=> UDP-glucuronate. UDP-glucose + H2O + 2 NAD+ <=> UDP-glucuronate + 2 NADH + 2 H+ (R00286, EC 1.1.1.22). Catalysed by UDPglucose 6-dehydrogenase: A0Z60_02855.
* O-Phospho-L-serine <=> L-Serine. O-Phospho-L-serine + H2O <=> L-Serine + Orthophosphate (R00582, EC 3.1.3.3). Catalysed by phosphoserine phosphatase: serB (A0Z60_04385).
* Ethanol <=> Acetaldehyde. Ethanol + NADP+ <=> Acetaldehyde + NADPH + H+ (R00746, EC 1.1.1.2). Catalysed by alcohol dehydrogenase (NADP+): A0Z60_07265.
* D-Fructose 1-phosphate <=> Glycerone phosphate. D-Fructose 1-phosphate <=> Glycerone phosphate + D-Glyceraldehyde (R02568, EC 4.1.2.13). Catalysed by fructose-bisphosphate aldolase, class II: A0Z60_04050.
* D-Glucose 1-phosphate <=> alpha-D-Glucose 6-phosphate (R00959, EC 5.4.2.2). Catalysed by phosphomannomutase / phosphoglucomutase: A0Z60_05755.
* L-Homoserine <=> O-Phospho-L-homoserine. ATP + L-Homoserine <=> ADP + O-Phospho-L-homoserine (R01771, EC 2.7.1.39). Catalysed by homoserine kinase: A0Z60_06130.
* O-Phospho-L-homoserine <=> L-Threonine. O-Phospho-L-homoserine + H2O <=> L-Threonine + Orthophosphate (R01466, EC 4.2.3.1). Catalysed by threonine synthase: A0Z60_04860.
* L-Homoserine <=> L-Aspartate 4-semialdehyde. L-Homoserine + NAD+ <=> L-Aspartate 4-semialdehyde + NADH + H+ (R01773, EC 1.1.1.3). Catalysed by homoserine dehydrogenase: A0Z60_01540.
* L-Homoserine <=> L-Aspartate 4-semialdehyde. L-Homoserine + NADP+ <=> L-Aspartate 4-semialdehyde + NADPH + H+ (R01775, EC 1.1.1.3). Catalysed by homoserine dehydrogenase: A0Z60_01540.
* L-Homoserine <=> O-Succinyl-L-homoserine. Succinyl-CoA + L-Homoserine <=> CoA + O-Succinyl-L-homoserine (R01777, EC 2.3.1.46). Catalysed by homoserine O-succinyltransferase/O-acetyltransferase: metA (A0Z60_06210).
* N-Succinyl-LL-2,6-diaminoheptanedioate <=> LL-2,6-Diaminoheptanedioate. N-Succinyl-LL-2,6-diaminoheptanedioate + H2O <=> Succinate + LL-2,6-Diaminoheptanedioate (R02734, EC 3.5.1.18). Catalysed by succinyl-diaminopimelate desuccinylase: dapE (A0Z60_02880).
* LL-2,6-Diaminoheptanedioate <=> meso-2,6-Diaminoheptanedioate (R02735, EC 5.1.1.7). Catalysed by diaminopimelate epimerase: A0Z60_08430.
* meso-2,6-Diaminoheptanedioate <=> L-Lysine. meso-2,6-Diaminoheptanedioate <=> L-Lysine + CO2 (R00451, EC 4.1.1.20). Catalysed by diaminopimelate decarboxylase: lysA (A0Z60_04195).
* L-Fuculose 1-phosphate <=> (S)-Lactaldehyde + Glycerone phosphate. L-Fuculose 1-phosphate <=> Glycerone phosphate + (S)-Lactaldehyde (R02262, EC 4.1.2.17). Catalysed by L-fuculose-phosphate aldolase: A0Z60_08070.
* 2-Carboxy-2,5-dihydro-5-oxofuran-2-acetate <=> 2-Oxo-2,3-dihydrofuran-5-acetate. 2-Carboxy-2,5-dihydro-5-oxofuran-2-acetate <=> 2-Oxo-2,3-dihydrofuran-5-acetate + CO2 (R03470, EC 4.1.1.44). Catalysed by 4-carboxymuconolactone decarboxylase: A0Z60_03240.
* D-Allose 6-phosphate <=> D-Allulose 6-phosphate (R09030, EC 5.3.1.6). Catalysed by ribose 5-phosphate isomerase B: rpiB.
* 2,3,4,5-Tetrahydrodipicolinate <=> (2S,4S)-4-Hydroxy-2,3,4,5-tetrahydrodipicolinate. 2,3,4,5-Tetrahydrodipicolinate + NAD+ + H2O <=> (2S,4S)-4-Hydroxy-2,3,4,5-tetrahydrodipicolinate + NADH + H+ (R04198, EC 1.17.1.8). Catalysed by 4-hydroxy-tetrahydrodipicolinate reductase: A0Z60_02025.
* 2,3,4,5-Tetrahydrodipicolinate <=> (2S,4S)-4-Hydroxy-2,3,4,5-tetrahydrodipicolinate. 2,3,4,5-Tetrahydrodipicolinate + NADP+ + H2O <=> (2S,4S)-4-Hydroxy-2,3,4,5-tetrahydrodipicolinate + NADPH + H+ (R04199, EC 1.17.1.8). Catalysed by 4-hydroxy-tetrahydrodipicolinate reductase: A0Z60_02025.
* 2,3,4,5-Tetrahydrodipicolinate <=> N-Succinyl-2-L-amino-6-oxoheptanedioate. Succinyl-CoA + 2,3,4,5-Tetrahydrodipicolinate + H2O <=> CoA + N-Succinyl-2-L-amino-6-oxoheptanedioate (R04365, EC 2.3.1.117). Catalysed by 2,3,4,5-tetrahydropyridine-2,6-dicarboxylate N-succinyltransferase: A0Z60_05095.
* N-Succinyl-LL-2,6-diaminoheptanedioate <=> N-Succinyl-2-L-amino-6-oxoheptanedioate. N-Succinyl-LL-2,6-diaminoheptanedioate + 2-Oxoglutarate <=> N-Succinyl-2-L-amino-6-oxoheptanedioate + L-Glutamate (R04475, EC 2.6.1.17). Catalysed by acetylornithine/N-succinyldiaminopimelate aminotransferase: A0Z60_06865.
* 2,4-Diamino-6-nitrotoluene <=> 2,4-Diamino-6-hydroxylaminotoluene (R08034, EC 1.2.7.1). Catalysed by pyruvate ferredoxin oxidoreductase alpha subunit: A0Z60_07205; pyruvate ferredoxin oxidoreductase beta subunit: A0Z60_07200; pyruvate ferredoxin oxidoreductase delta subunit: A0Z60_07210; pyruvate ferredoxin oxidoreductase gamma subunit: A0Z60_07215.

## Modules complete in this genome
* Pentose phosphate pathway, non-oxidative phase, fructose-6P => ribose-5P (M00007)
* Phosphate acetyltransferase-acetate kinase pathway, acetyl-CoA => acetate (M00579)
* CAM (Crassulacean acid metabolism), dark (M00168)
